One subsystem of Gut microbiome atlas model msp_0169, a genome-scale metabolic model of Roseburia sp. CAG:197 (metagenomic species pangenome msp_0169): 4 reactions.
The model file names no subsystems; reactions are grouped by the subsystem or pathway that their identifiers have in BiGG, VMH, KEGG or MetaCyc, so a group may be only a fragment of its pathway.

- NAD + 4-Methylcyclohexa-3,5-diene-1,2-cis-diol-1-carboxylic acid => NADH + CO2 + 4-Methylcatechol in the cytosol. cis-1,2-Dihydroxy-4-methylcyclohexa-3,5-diene-1-carboxylate:NAD+ (EC 1.3.1.67), no gene assigned.
- NADP + 4-Methylcyclohexa-3,5-diene-1,2-cis-diol-1-carboxylic acid => NADPH + CO2 + 4-Methylcatechol in the cytosol. cis-1,2-Dihydroxy-4-methylcyclohexa-3,5-diene-1-carboxylate:NADP+ (EC 1.3.1.67), no gene assigned.
- NAD + 1,2-Dihydroxy-3-methylcyclohexa-3,5-dienecarboxylate => NADH + CO2 + 3-Methylcatechol in the cytosol. 1,6-dihydroxy-5-methylcyclohexa-2,4-dienecarboxylate:NAD+ (EC 1.3.1.-), no gene assigned.
- NAD + 1,2-Dihydroxy-6-methylcyclohexa-3,5-dienecarboxylate => NADH + CO2 + 3-Methylcatechol in the cytosol. 1,2-Dihydroxy-6-methylcyclohexa-3,5-dienecarboxylate:NAD+ (EC 1.3.1.68), no gene assigned.

Subsystem: Xylene degradation